A KEGG organism pathway
Organism: Streptococcus pneumoniae D39 (virulent serotype 2) (Prokaryotes > Bacteria > Bacilli > Streptococcus)
The steps and any description are KEGG's general ones. This genome's genes are matched to them by orthology.

## Reaction sequence 1
Step 1: D-Fructose 6-phosphate => D-Glucosamine 6-phosphate. L-Glutamine + D-Fructose 6-phosphate <=> L-Glutamate + D-Glucosamine 6-phosphate (R00768, EC 2.6.1.16). Catalysed by glutamine---fructose-6-phosphate transaminase (isomerizing): glmS (SPD_0248).
Step 2: D-Glucosamine 6-phosphate <=> alpha-D-Glucosamine 1-phosphate. alpha-D-Glucosamine 1-phosphate <=> D-Glucosamine 6-phosphate (R02060, EC 5.4.2.10). Catalysed by phosphoglucosamine mutase: SPD_1390.
Step 3: alpha-D-Glucosamine 1-phosphate => N-Acetyl-alpha-D-glucosamine 1-phosphate. Acetyl-CoA + alpha-D-Glucosamine 1-phosphate <=> CoA + N-Acetyl-alpha-D-glucosamine 1-phosphate (R05332, EC 2.3.1.157). Catalysed by bifunctional UDP-N-acetylglucosamine pyrophosphorylase / glucosamine-1-phosphate N-acetyltransferase: glmU (SPD_0874).
Step 4: N-Acetyl-alpha-D-glucosamine 1-phosphate => UDP-N-acetyl-alpha-D-glucosamine. UTP + N-Acetyl-alpha-D-glucosamine 1-phosphate <=> Diphosphate + UDP-N-acetyl-alpha-D-glucosamine (R00416, EC 2.7.7.23). Catalysed by bifunctional UDP-N-acetylglucosamine pyrophosphorylase / glucosamine-1-phosphate N-acetyltransferase: glmU.
Step 5: UDP-N-acetyl-alpha-D-glucosamine => UDP-N-acetyl-3-(1-carboxyvinyl)-D-glucosamine. Phosphoenolpyruvate + UDP-N-acetyl-alpha-D-glucosamine <=> UDP-N-acetyl-3-(1-carboxyvinyl)-D-glucosamine + Orthophosphate (R00660, EC 2.5.1.7). Catalysed by UDP-N-acetylglucosamine 1-carboxyvinyltransferase: murA-1 (SPD_0967), murA-2 (SPD_1764).
Step 6: UDP-N-acetyl-3-(1-carboxyvinyl)-D-glucosamine => UDP-N-acetylmuramate. UDP-N-acetylmuramate + NAD+ <=> UDP-N-acetyl-3-(1-carboxyvinyl)-D-glucosamine + NADH + H+ (R03191, EC 1.3.1.98). Catalysed by UDP-N-acetylmuramate dehydrogenase: murB (SPD_1222). Alternatively: UDP-N-acetylmuramate + NADP+ <=> UDP-N-acetyl-3-(1-carboxyvinyl)-D-glucosamine + NADPH + H+ (R03192, EC 1.3.1.98). Catalysed by UDP-N-acetylmuramate dehydrogenase: murB.

## Reaction sequence 2
Step 1: alpha-D-Glucose => alpha-D-Glucose 6-phosphate. ATP + alpha-D-Glucose <=> ADP + alpha-D-Glucose 6-phosphate (R01786, EC 2.7.1.2). Catalysed by glucokinase: gki (SPD_0580).
Step 2: alpha-D-Glucose 6-phosphate <=> D-Glucose 1-phosphate. D-Glucose 1-phosphate <=> alpha-D-Glucose 6-phosphate (R00959, EC 5.4.2.2). Catalysed by phosphoglucomutase: pgm (SPD_1326).
Step 3: D-Glucose 1-phosphate <=> UDP-glucose. UTP + D-Glucose 1-phosphate <=> Diphosphate + UDP-glucose (R00289, EC 2.7.7.9). Catalysed by UTP--glucose-1-phosphate uridylyltransferase: galU (SPD_1919).

## Reaction sequence 3
Step 1: alpha-D-Galactose => alpha-D-Galactose 1-phosphate. ATP + alpha-D-Galactose <=> ADP + alpha-D-Galactose 1-phosphate (R01092, EC 2.7.1.6). Catalysed by galactokinase: galK (SPD_1634).
Step 2: alpha-D-Galactose 1-phosphate <=> UDP-alpha-D-galactose. UDP-glucose + alpha-D-Galactose 1-phosphate <=> D-Glucose 1-phosphate + UDP-alpha-D-galactose (R00955, EC 2.7.7.12). Catalysed by UDPglucose--hexose-1-phosphate uridylyltransferase: galT-1 (SPD_1613), galT-2 (SPD_1633).

## Reaction sequence 4
Step 1: UDP-glucose <=> UDP-alpha-D-galactose (R00291, EC 5.1.3.2). Catalysed by UDP-glucose 4-epimerase: SPD_1648, galE-1 (SPD_1432), galE-2 (SPD_1612).
Step 2: UDP-alpha-D-galactose <=> UDP-alpha-D-galactofuranose (R00505, EC 5.4.99.9). Catalysed by UDP-galactopyranose mutase: cps2P (SPD_0327).

## Further reactions
- UDP-glucose => UDP-glucuronate. UDP-glucose + H2O + 2 NAD+ <=> UDP-glucuronate + 2 NADH + 2 H+ (R00286, EC 1.1.1.22). Catalysed by UDPglucose 6-dehydrogenase: SPD_0143, cps2K (SPD_0326).
- D-Fructose 6-phosphate <=> D-Mannose 6-phosphate. D-Mannose 6-phosphate <=> D-Fructose 6-phosphate (R00772, EC 5.3.1.8). Catalysed by mannose-6-phosphate isomerase: manA (SPD_0641).
- D-Glucosamine 6-phosphate => D-Fructose 6-phosphate. D-Glucosamine 6-phosphate + H2O <=> D-Fructose 6-phosphate + Ammonia (R00765, EC 3.5.99.6). Catalysed by glucosamine-6-phosphate deaminase: nagB (SPD_1246).
- N-Acetyl-D-mannosamine 6-phosphate <=> N-Acetyl-D-glucosamine 6-phosphate. N-Acetyl-D-glucosamine 6-phosphate <=> N-Acetyl-D-mannosamine 6-phosphate (R02087, EC 5.1.3.9). Catalysed by N-acylglucosamine-6-phosphate 2-epimerase: nanE-2 (SPD_1172), nanE-1 (SPD_1497).
- N-Acetyl-D-glucosamine 6-phosphate => D-Glucosamine 6-phosphate. N-Acetyl-D-glucosamine 6-phosphate + H2O <=> D-Glucosamine 6-phosphate + Acetate (R02059, EC 3.5.1.25). Catalysed by N-acetylglucosamine-6-phosphate deacetylase: nagA (SPD_1866).
- Chitobiose => N-Acetyl-D-glucosamine. Chitobiose + H2O <=> 2 N-Acetyl-D-glucosamine (R00022, EC 3.2.1.52). Catalysed by hexosaminidase: strH (SPD_0063), SPD_1969.
- alpha-D-Glucose 6-phosphate <=> beta-D-Fructose 6-phosphate (R02740, EC 5.3.1.9). Catalysed by glucose-6-phosphate isomerase: pgi (SPD_1897).
- alpha-D-Glucose 6-phosphate <=> D-Fructose 6-phosphate (R13199, EC 5.3.1.9). Catalysed by glucose-6-phosphate isomerase: pgi.
- D-Glucose 1-phosphate <=> ADP-glucose. ATP + D-Glucose 1-phosphate <=> Diphosphate + ADP-glucose (R00948, EC 2.7.7.27). Catalysed by glucose-1-phosphate adenylyltransferase: glgC (SPD_1006), glgD (SPD_1007).
- UDP-L-arabinose <=> UDP-L-arabinofuranose (R09009, EC 5.4.99.9). Catalysed by UDP-galactopyranose mutase: cps2P.
- D-Mannose => D-Mannose 6-phosphate. Protein N(pi)-phospho-L-histidine + D-Mannose <=> Protein histidine + D-Mannose 6-phosphate (R02630, EC 2.7.1.191). Catalysed by mannose PTS system EIIA component: SPD_0069, SPD_1992; mannose PTS system EIIAB component: manL (SPD_0264); mannose PTS system EIIC component: manM (SPD_0263), SPD_0067, SPD_1990; mannose PTS system EIID component: SPD_0262, SPD_1989, SPD_0068.
- D-Fructose => D-Fructose 6-phosphate. ATP + D-Fructose <=> ADP + D-Fructose 6-phosphate (R00760, EC 2.7.1.4). Catalysed by fructokinase: scrK (SPD_1531).
- D-Glucose => alpha-D-Glucose 6-phosphate. Protein N(pi)-phospho-L-histidine + D-Glucose <=> Protein histidine + alpha-D-Glucose 6-phosphate (R02738, EC 2.7.1.199). Catalysed by glucose PTS system EIICB or EIICBA component: SPD_1496.

## Other genes on the map
- SPD_1163: N-acetylneuraminate lyase, putative [K01639; EC 4.1.3.3]
- SPD_1489: N-acetylneuraminate lyase, putative [K01639; EC 4.1.3.3]

## Compounds on the reference map, across all species
UDP-glucose; D-Glucose; UDP-N-acetyl-alpha-D-glucosamine; UDP-alpha-D-galactose; D-Fructose 6-phosphate; D-Fructose; GDP-mannose; D-Glucose 1-phosphate; CMP-N-acetylneuraminate; N-Acetyl-D-glucosamine; D-Mannose; UDP-glucuronate; D-Xylose; UDP-D-xylose; D-Glucuronate; UDP-N-acetyl-D-galactosamine; D-Arabinose; L-Arabinose; alpha-D-Glucose; N-Acetylneuraminate; D-Mannose 6-phosphate; GDP-L-fucose; D-Glucosamine; D-Galacturonate; D-Glucosamine 6-phosphate; N-Acetyl-D-glucosamine 6-phosphate; GDP-glucose; alpha-D-Galactose 1-phosphate; Chitin; ADP-glucose; CDP-glucose; UDP-D-galacturonate; D-Mannose 1-phosphate; N-Acetyl-D-mannosamine; alpha-D-Glucose 6-phosphate; Pectin; Chitosan; UDP-L-arabinose; GDP-D-mannuronate; alpha-D-Galactose; Ferricytochrome b5; Ferrocytochrome b5; L-Fucose; UDP-N-acetylmuramate; N-Acetyl-D-galactosamine; UDP-N-acetyl-D-mannosamine; CDP-4-dehydro-6-deoxy-D-glucose; GDP-4-dehydro-6-deoxy-D-mannose; UDP-apiose; Chitobiose; CDP-abequose; UDP-L-rhamnose; GDP-L-galactose; 1,4-beta-D-Xylan; Arabinan; N-Acetylmuramate; GDP-6-deoxy-D-talose; L-Fucose 1-phosphate; GDP-6-deoxy-D-mannose; N-Glycoloyl-neuraminate; CDP-3,6-dideoxy-D-glucose; CDP-3,6-dideoxy-D-mannose; CMP-N-glycoloylneuraminate; UDP-alpha-D-galactofuranose; beta-L-Arabinose 1-phosphate; 1-Phospho-alpha-D-galacturonate; UDP-4-dehydro-6-deoxy-D-glucose; N-Acetyl-D-mannosamine 6-phosphate; CDP-4-dehydro-3,6-dideoxy-D-glucose; N-Acetyl-alpha-D-glucosamine 1-phosphate; UDP-N-acetyl-2-amino-2-deoxy-D-glucuronate; UDP-2-acetamido-4-dehydro-2,6-dideoxyglucose; UDP-2-acetamido-4-amino-2,4,6-trideoxy-alpha-D-glucose; UDP-N-acetyl-3-(1-carboxyvinyl)-D-glucosamine; D-Glucuronate 1-phosphate; D-Glucosaminide; alpha-D-Glucosamine 1-phosphate; UDP-N-acetyl-D-mannosaminouronate; N-Acetylneuraminate 9-phosphate; D-Galactosamine 6-phosphate; UDP-6-sulfoquinovose; UDP-N-acetyl-D-galactosaminuronic acid; GDP-L-gulose; UDP-L-Ara4N; UDP-L-Ara4FN; UDP-L-Ara4O; Undecaprenyl phosphate alpha-L-Ara4FN; Undecaprenyl phosphate alpha-L-Ara4N; alpha-D-Arabinopyranose 1-phosphate; N-Acetylmuramic acid 6-phosphate; GDP-D-arabinopyranose; CDP-4-dehydro-3,6-dideoxy-D-glucose epimer; CDP-ascarylose; UDP-4-keto-rhamnose; N-Acetyl-alpha-D-galactosamine 1-phosphate; UDP-L-arabinofuranose; UDP-2,3-diacetamido-2,3-dideoxy-alpha-D-glucuronate; UDP-2,3-diacetamido-2,3-dideoxy-alpha-D-mannuronate; 1,6-Anhydro-N-acetyl-beta-muramate; UDP-2-acetamido-2,6-dideoxy-beta-L-arabino-hexos-4-ulose; UDP-4-amino-4,6-dideoxy-N-acetyl-beta-L-altrosamine; UDP-2,4-bis(acetamido)-2,4,6-trideoxy-beta-L-altropyranose; 2,4-Bis(acetamido)-2,4,6-trideoxy-beta-L-altropyranose; Pseudaminic acid; CMP-pseudaminic acid; UDP-N,N'-diacetylbacillosamine; UDP-2-acetamido-3-amino-2,3-dideoxy-alpha-D-glucuronate; UDP-2-acetamido-2-deoxy-alpha-D-ribo-hex-3-uluronate; N,N'-Diacetyllegionaminate; CMP-N,N'-diacetyllegionaminate; 2,4-Diacetamido-2,4,6-trideoxy-D-mannopyranose; GDP-4-amino-4,6-dideoxy-alpha-D-mannose; GDP-4-acetamido-4,6-dideoxy-alpha-D-mannose; 3-Deoxy-D-glycero-D-galacto-non-2-ulopyranosonate; N-Acetylmuramic acid alpha-1-phosphate; 3-Deoxy-D-glycero-D-galacto-non-2-ulopyranosonate 9-phosphate; CMP-3-deoxy-D-glycero-D-galacto-non-2-ulopyranosonate; alpha-D-Galactosamine 1-phosphate

This pathway is Amino sugar and nucleotide sugar metabolism - Streptococcus pneumoniae D39 (virulent serotype 2).
KEGG pathway spd00520
Class: Metabolism > Carbohydrate metabolism

## Modules complete in this genome
- UDP-Glc biosynthesis, Glc => UDP-Glc (M00549)
- UDP-Gal biosynthesis, Gal => UDP-Gal (M00554)
- UDP-GlcNAc biosynthesis, prokaryotes, Fru-6P => UDP-GlcNAc (M00909)
- UDP-MurNAc biosynthesis, Fru-6P => UDP-MurNAc (M00995)
- UDP-Galf biosynthesis, UDP-Glc => UDP-Galf (M01004)

## Related pathways
- Glycolysis / Gluconeogenesis; Pentose and glucuronate interconversions; Fructose and mannose metabolism; Galactose metabolism; Ascorbate and aldarate metabolism; Starch and sucrose metabolism; Polyketide sugar unit biosynthesis; Acarbose and validamycin biosynthesis; Peptidoglycan biosynthesis
